A KEGG organism pathway
Organism: Neisseria macacae (Prokaryotes > Bacteria > Betaproteobacteria > Neisseria)
Derived from the reference map by orthology, which does not show that the pathway is active here.
Only part of this genome's gene assignments is listed here.

## Reactions
Acetaldehyde => Acetyl-CoA. Acetaldehyde + CoA + NAD+ <=> Acetyl-CoA + NADH + H+ (R00228, EC 1.2.1.10). Catalysed by acetaldehyde dehydrogenase / alcohol dehydrogenase: adhE (MON40_00735).
Phenol => 4-Hydroxybenzoate. 4-Hydroxybenzoate <=> Phenol + CO2 (R01238, EC 4.1.1.61). Catalysed by flavin prenyltransferase: MON40_12590.
4-Hydroxyphenylacetate => 3,4-Dihydroxyphenylacetate. 4-Hydroxyphenylacetate + Oxygen + NADH + H+ <=> 3,4-Dihydroxyphenylacetate + NAD+ + H2O (R02698, EC 1.14.14.9). Catalysed by flavin reductase (NADH): hpaC (MON40_02460).
1-Hydroxymethylnaphthalene => 1-Naphthaldehyde. 1-Hydroxymethylnaphthalene + NAD+ <=> 1-Naphthaldehyde + NADH + H+ (R06917, EC 1.1.1.1). Catalysed by acetaldehyde dehydrogenase / alcohol dehydrogenase: adhE; alcohol dehydrogenase, propanol-preferring: adhP (MON40_02795).
(2-Naphthyl)methanol => 2-Naphthaldehyde. (2-Naphthyl)methanol + NAD+ <=> 2-Naphthaldehyde + NADH + H+ (R06927, EC 1.1.1.1). Catalysed by acetaldehyde dehydrogenase / alcohol dehydrogenase: adhE; alcohol dehydrogenase, propanol-preferring: adhP.

Name of this pathway: Degradation of aromatic compounds - Neisseria macacae
KEGG pathway nmb01220
Class: Pathway map
